Glycine, serine and threonine metabolism in an organism or community that the file does not name
Subsystem of TBepi2754_SEED_model (joshamilton/Hamilton_acI_2017), a genome-scale metabolic model of an organism or community that the file does not name. It holds 20 reactions and 22 genes.
The model file names no subsystems; reactions are grouped by the subsystem or pathway that their identifiers have in BiGG, VMH, KEGG or MetaCyc, so a group may be only a fragment of its pathway.

- NADP + L-Homoserine <-> H+ + L-Aspartate4-semialdehyde + NADPH in the cytosol_0. L-Homoserine:NADP+ oxidoreductase (EC 1.1.1.3), encoded by TBepi2754_CDS_2141.
- NAD + L-Homoserine <-> H+ + L-Aspartate4-semialdehyde + NADH in the cytosol_0. L-Homoserine:NAD+ oxidoreductase (EC 1.1.1.3), encoded by TBepi2754_CDS_2141.
- NAD + 3-Phosphoglycerate <-> H+ + NADH + 3-Phosphonooxypyruvate in the cytosol_0. 3-Phospho-D-glycerate:NAD+ 2-oxidoreductase (EC 1.1.1.95), encoded by TBepi2754_CDS_2518 or TBepi2754_CDS_1408.
- phosphoserine + 2-Oxoglutarate <-> 3-Phosphonooxypyruvate + L-Glutamate in the cytosol_0. 3-Phosphoserine:2-oxoglutarate aminotransferase (EC 2.6.1.52), encoded by TBepi2754_CDS_1727.
- ATP + L-Homoserine <-> O-Phospho-L-homoserine + ADP in the cytosol_0. ATP:L-homoserine O-phosphotransferase (EC 2.7.1.39), encoded by TBepi2754_CDS_2139.
- H2O + O-Phospho-L-homoserine -> L-Threonine + H+ + Phosphate in the cytosol_0. O-Phospho-L-homoserine phospho-lyase (adding water) (EC 4.2.99.2), encoded by TBepi2754_CDS_2140.
- L-Threonine <-> Acetaldehyde + Glycine in the cytosol_0. L-Threonine acetaldehyde-lyase (EC 4.1.2.5), encoded by TBepi2754_CDS_2422.
- H+ + Lipoylprotein + Glycine -> CO2 + S-Aminomethyldihydrolipoylprotein in the cytosol_0. glycine:lipoylprotein oxidoreductase (decarboxylating and (EC 1.4.4.2), encoded by TBepi2754_CDS_1466.
- Tetrahydrofolate + S-Aminomethyldihydrolipoylprotein -> NH3 + 5-10-Methylenetetrahydrofolate + Dihydrolipolprotein in the cytosol_0. S-aminomethyldihydrolipoylprotein:(6S)-tetrahydrofolate (EC 2.1.2.10), encoded by TBepi2754_CDS_1461 and TBepi2754_CDS_2674.
- H2O + 5-10-Methylenetetrahydrofolate + Glycine <-> Tetrahydrofolate + L-Serine in the cytosol_0. 5,10-Methylenetetrahydrofolate:glycine hydroxymethyltransferase (EC 2.1.2.1), encoded by TBepi2754_CDS_2114.
- Indoleglycerol phosphate + L-Serine -> L-Tryptophan + Glyceraldehyde3-phosphate + H2O in the cytosol_0. L-Serine hydro-lyase (adding indoleglycerol-phosphate) (EC 4.2.1.20), encoded by TBepi2754_CDS_1658 and TBepi2754_CDS_1657.
- NAD + Dihydrolipolprotein <-> H+ + NADH + Lipoylprotein in the cytosol_0. dihydrolipoylprotein:NAD+ oxidoreductase (EC 1.8.1.4), encoded by (TBepi2754_CDS_1461 and unknown genes or (TBepi2754_CDS_1461 and TBepi2754_CDS_1466).
- Glycine + Acetyl-CoA <-> L-2-Amino-acetoacetate + CoA in the cytosol_0. Succinyl-CoA:glycine C-succinyl-transferase(decarboxylating) (EC 2.3.1.29), encoded by TBepi2754_CDS_1881.
- L-Threonine + NAD <-> L-2-Amino-acetoacetate + H+ + NADH in the cytosol_0. L-Threonine:NAD+ oxidoreductase (EC 1.1.1.103), encoded by TBepi2754_CDS_1882.
- H+ + ATP + L-Aspartate <-> 4-Phospho-L-aspartate + ADP in the cytosol_0. ATP:L-aspartate 4-phosphotransferase (EC 2.7.2.4), encoded by TBepi2754_CDS_1811.
- 4-Phospho-L-aspartate + NADPH -> NADP + L-Aspartate4-semialdehyde + Phosphate in the cytosol_0. L-Aspartate-4-semialdehyde:NADP+ oxidoreductase (phosphorylating) (EC 1.2.1.11), encoded by TBepi2754_CDS_1810.
- phosphoserine + H2O -> H+ + Phosphate + L-Serine in the cytosol_0. L-O-Phosphoserine phosphohydrolase (EC 3.1.3.3), encoded by TBepi2754_CDS_1489 or TBepi2754_CDS_2058.
- NAD + Choline <-> H+ + NADH + Betaine aldehyde in the cytosol_0. choline dehydrogenase (EC 1.1.1.1), encoded by TBepi2754_CDS_2308.
- H2O + NAD + Betaine aldehyde -> 2 H+ + BET + NADH in the cytosol_0. p-cumic alcohol:NAD+ oxidoreductase (EC 1.2.1.8), encoded by TBepi2754_CDS_2313 or TBepi2754_CDS_1869.
- NADP + H2O + Betaine aldehyde -> 2 H+ + BET + NADPH in the cytosol_0. p-Cumic alcohol:NADP+ oxidoreductase (EC 1.2.1.8), encoded by TBepi2754_CDS_2313 or TBepi2754_CDS_1869.